Achromobacter xylosoxidans GCA_027529815.1 (cristalzucsd/Achromobacter_xylosoxidans): Metabolite Repair
Organism: Achromobacter xylosoxidans
8 reactions and 2 genes.
The model file names no subsystems; reactions are grouped by the subsystem or pathway that their identifiers have in BiGG, VMH, KEGG or MetaCyc, so a group may be only a fragment of its pathway.

1. NADH hydratase (NADHHR)
   H2O + NADH → (R)-NADHX  (cytoplasm)
   Genes: G_MCZ8403711__46__1 [MCZ8403711.1]

2. NADHX epimerase (NADHXE)
   Adenosine 5'-(3-{5-[(2S)-5-carbamoyl-2-hydroxy-3,4-dihydropyridin-1-yl]-5-deoxy-?-D-ribofuranosyl} dihydrogen diphosphate) ⇌ (R)-NADHX  (cytoplasm)
   Genes: G_MCZ8401329__46__1 [MCZ8401329.1]

3. NADPH hydratase (NADPHHR)
   H2O + NADPH → (R)-NADPHX  (cytoplasm)
   Genes: G_MCZ8403711__46__1 [MCZ8403711.1]

4. NADPHX epimerase (NADPHXE)
   (R)-NADPHX ⇌ (S)-NADPHX  (cytoplasm)
   Genes: G_MCZ8401329__46__1 [MCZ8401329.1]

5. NADPHX dehydratase (NADPHXD)
   ADP + (S)-NADPHX → H+ + Phosphate + NADPH + AMP  (cytoplasm)
   Genes: G_MCZ8401329__46__1 [MCZ8401329.1]

6. NADPH hydratase (NADPHHS)
   H2O + NADPH → (S)-NADPHX  (cytoplasm)
   Genes: G_MCZ8403711__46__1 [MCZ8403711.1]

7. NADH hydratase (NADHHS)
   H2O + NADH → Adenosine 5'-(3-{5-[(2S)-5-carbamoyl-2-hydroxy-3,4-dihydropyridin-1-yl]-5-deoxy-?-D-ribofuranosyl} dihydrogen diphosphate)  (cytoplasm)
   Genes: G_MCZ8403711__46__1 [MCZ8403711.1]

8. NADHX dehydratase (NADHXD)
   ADP + Adenosine 5'-(3-{5-[(2S)-5-carbamoyl-2-hydroxy-3,4-dihydropyridin-1-yl]-5-deoxy-?-D-ribofuranosyl} dihydrogen diphosphate) → H+ + Phosphate + NADH + AMP  (cytoplasm)
   Genes: G_MCZ8401329__46__1 [MCZ8401329.1]